Escherichia coli str. K-12 substr. MG1655 (BT287/gem_fork), a genome-scale metabolic model of Escherichia coli: subsystems with one or two reactions

tRNA Charging
1. Glutamyl-tRNA synthetase (GLUTRS), EC 6.1.1, 6.1.1.17, 6.1.1.24
   ATP + L-Glutamate + TRNA (Glu) => AMP + L-Glutamyl-tRNA(Glu) + Diphosphate  (cytosol)
   Genes: gltX [b2400]

Biomass and maintenance functions
1. ATP maintenance requirement (ATPM), EC 3.6.1.15, 3.6.1.3, 3.6.1.5
   ATP + H2O => ADP + H+ + Phosphate  (cytosol)
2. Nucleoside-triphosphatase (ATP) (NTP1), EC 3.6.1.15, 3.6.1.3, 3.6.1.5
   ATP + H2O => ADP + H+ + Phosphate  (cytosol)
   Genes: hscC [b0650] or rsgA [b4161]